CP024478 (sDiegoMart/coralme): Lysine metabolism
Organism: an organism or community that the file does not name
11 reactions and 8 genes.
The model file names no subsystems; reactions are grouped by the subsystem or pathway that their identifiers have in BiGG, VMH, KEGG or MetaCyc, so a group may be only a fragment of its pathway.

1. PPD2CSPp spontaneous cyclization reaction (AOXHEXCYCL)
   6-Amino-2-oxohexanoate <-> H2O + Delta1-Piperideine-2-carboxylate  (cytosol)
   Genes: G_PA_s0001

2. 5-aminopentanoate:2-oxoglutarate aminotransferase (APTNAT), EC 2.6.1.48, 2.6.1.19, 2.6.1.22
   2-Oxoglutarate + 5-Aminopentanoate <-> L-Glutamate + 5-Oxopentanoate  (cytosol)
   Genes: G_PA14_03450

3. Glutarate-semialdehyde:NAD+ oxidoreductase (OXPTNDH), EC 1.2.1.20, 1.2.1.16, 1.2.1.79
   H2O + NAD+ + 5-Oxopentanoate -> 2 H+ + NADH + Glutarate  (cytosol)
   Genes: G_PA14_03430

4. Glutaryl-CoA synthetase (GLCOAS), EC 6.2.1.6
   ATP + CoA + Glutarate -> ADP + Phosphate + Glutaryl-CoA  (cytosol)

5. Glutaryl-CoA dehydrogenase (citosol) (GLUTCOADHc), EC 1.3.8.6, 1.3.99.7
   H+ + FAD + Glutaryl-CoA -> CO2 + FADH2 + Crotonoyl-CoA  (cytosol)
   Genes: G_PA14_05840

6. L Pipecolateoxygen 1 6 oxidoreductase (LPCOXc), EC 1.5.3.7
   O2 + L-Pipecolate -> Hydrogen peroxide + H+ + 2,3,4,5-Tetrahydropyridine-2-carboxylate  (cytosol)
   Genes: G_PA14_51040

7. AAPSAS (AADSACYCL), EC 1.2.1.31, 1.4.1.18
   H2O + H+ + 2,3,4,5-Tetrahydropyridine-2-carboxylate <-> L 2 Aminoadipate 6 semialdehyde  (cytosol)
   Genes: G_PA_s0001

8. L-aminoadipate-semialdehyde dehydrogenase (NADH) (AASAD3), EC 1.2.1.31, 1.2.1.3
   H2O + NAD+ + L 2 Aminoadipate 6 semialdehyde -> 2 H+ + NADH + L 2 Aminoadipate  (cytosol)
   Genes: G_PA14_51050

9. 2 Oxoadipatelipoamde 2 oxidoreductase decarboxylating and acceptor succinylating (OXOADLR), EC 1.2.4.2, 2.3.1.61
   H+ + 2 Oxoadipate + Lipoamide -> CO2 + S-Glutaryldihydrolipoamide  (cytosol)
   Genes: G_PA14_44000

10. Glutaryl CoAdihydrolipoamide S succinyltransferase (GLCOASYNT), EC 2.3.1.61, 1.2.4.2
   CoA + S-Glutaryldihydrolipoamide -> Dihydrolipoamide + Glutaryl-CoA  (cytosol)
   Genes: G_PA14_44010

11. Cadaverine aminotranferase (DAPAT)
   2-Oxoglutarate + 1,5-Diaminopentane -> L-Glutamate + H2O + H+ + Piperideine  (cytosol)